One subsystem of SRR9205746.asm1 (Gibbons-Lab/2021_microbiome_course_data), a genome-scale metabolic model of an organism or community that the file does not name: 7 reactions and 7 genes.
The model file names no subsystems; reactions are grouped by the subsystem or pathway that their identifiers have in BiGG, VMH, KEGG or MetaCyc, so a group may be only a fragment of its pathway.

1. Fatty acid  CoA ligase  hexadecanoate, EC 6.2.1.3
   ATP + CoA + Hexadecanoate (n-C16:0) → AMP + Palmitoyl-CoA (n-C16:0CoA) + Diphosphate  (cytosol)
   Genes: k141_173_48 or k141_191_20 or k141_195_114 or k141_212_11 or k141_236_10 or k141_292_60 or k141_90_2

2. Fatty acid  CoA ligase  hexadecenoate
   ATP + CoA + Hexadecenoate (n-C16:1) → AMP + Hexadecenoyl-CoA (n-C16:1CoA) + Diphosphate  (cytosol)
   Genes: k141_173_48 or k141_191_20 or k141_195_114 or k141_212_11 or k141_236_10 or k141_292_60 or k141_90_2

3. Fatty acid  CoA ligase  octadecanoate, EC 6.2.1.3
   ATP + CoA + Octadecanoate (n-C18:0) → AMP + Diphosphate + Stearoyl-CoA (n-C18:0CoA)  (cytosol)
   Genes: k141_173_48 or k141_191_20 or k141_212_11 or k141_236_10 or k141_292_60 or k141_90_2

4. Fatty acid  CoA ligase  octadecenoate
   ATP + CoA + Octadecenoate (n-C18:1) → AMP + Octadecenoyl-CoA (n-C18:1CoA) + Diphosphate  (cytosol)
   Genes: k141_173_48 or k141_191_20 or k141_195_114 or k141_212_11 or k141_236_10 or k141_292_60 or k141_90_2

5. Fatty-acid--CoA ligase
   ATP + CoA + Vaccenic acid → AMP + Diphosphate + Vaccenyl coenzyme A  (cytosol)
   Genes: k141_191_20 or k141_236_10 or k141_292_60

6. Linoleic acid:CoA ligase (AMP-forming), EC 6.2.1.3
   ATP + CoA + Linoleic acid (all cis C18:2) n-6 → AMP + Linoleic coenzyme A + Diphosphate  (cytosol)
   Genes: k141_173_48 or k141_191_20 or k141_212_11 or k141_236_10 or k141_292_60 or k141_90_2

7. Fatty-acid--CoA ligase (octanoate), EC 6.2.1.3
   ATP + CoA + Octanoate (n-C8:0) → AMP + Octanoyl-CoA (n-C8:0CoA) + Diphosphate  (cytosol)
   Genes: k141_173_48 or k141_191_20 or k141_212_11 or k141_236_10 or k141_292_60 or k141_90_2

Subsystem: Fatty acid activation